Generic genome-scale metabolic model of Homo sapiens (QuantitativeBiology/ai-hackathon-humangem): Propanoate metabolism
Organism: Homo sapiens
25 reactions and 31 genes.

1. 3-Hydroxypropionate Dehydrogenase (MAR00044), EC 1.1.1.59
   hydracrylate + NAD+ ⇌ 3-oxopropanoate + H+ + NADH  (cytosol)
   Evidence: PMID 4507604

2. Propanoate:CoA ligase (AMP-forming) (MAR00153), EC 6.2.1.17, 6.2.1.1, 3.1.2.2
   ATP + CoA + propanoate → AMP + PPi + propanoyl-CoA  (cytosol)
   Genes: ACSS3 or ACSS2 or ACSS1
   Evidence: PMID 11013297, 11013297, 10843999, 11150295, 1924964, 2009071, 7341659

3. Propionyladenylate:CoA propionyltransferase (MAR04331), EC 6.2.1.17, 6.2.1.1
   AMP + H+ + propanoyl-CoA ⇌ CoA + propinol adenylate  (cytosol)
   Genes: ACSS3 or ACSS2 or ACSS1
   Evidence: PMID 10843999, 1924964, 2009071, 2884217, 7341659

4. OAA to 2-methylcitrate conversion (MAR08078)
   H2O + OAA + propanoyl-CoA → 2-methylcitrate + CoA + H+  (cytosol)

5. Propanoate:CoA ligase (AMP-forming) (MAR03797), EC 6.2.1.17
   ATP + CoA + propanoate → AMP + PPi + propanoyl-CoA  (mitochondria)
   Genes: ACSS3 or ACSS2 or ACSS1
   Evidence: PMID 10843999, 11150295, 1924964, 2009071, 7341659

6. medium-chain acyl-CoA dehydrogenase (propanoyl-CoA) (MAR03212), EC 1.3.8.7, 1.3.8.8, 1.3.8.9
   FAD + propanoyl-CoA → acrylyl-CoA + FADH2  (mitochondria)
   Genes: ACADS or ACADSB
   Evidence: PMID 10502673, 3597357, 4062874

7. Formation of 2-Methyl-3-Oxo-Valeryl Coa (MAR11486), EC 2.3.1.9
   2 propanoyl-CoA ⇌ CoA + 2-methyl-3-oxo-valeryl-CoA  (mitochondria)
   Genes: ACAT1

8. Formation of 2-Methyl-3-Oxo-Valerate (MAR11487)
   H2O + 2-methyl-3-oxo-valeryl-CoA → CoA + H+ + 2-Methyl-3-Oxo-Valerate  (mitochondria)

9. malonyl-CoA carboxy-lyase (acetyl-CoA-forming) (MAR04105), EC 4.1.1.9
   H+ + malonyl-CoA → acetyl-CoA + CO2  (cytosol)
   Genes: MLYCD
   Evidence: PMID 101148, 10455107, 15003260, 4180063, 4731972, 5578610, 9869665

10. malonyl-CoA carboxy-lyase (acetyl-CoA-forming) (MAR04106), EC 4.1.1.9
   H+ + malonyl-CoA → acetyl-CoA + CO2  (mitochondria)
   Genes: MLYCD
   Evidence: PMID 101148, 10455107, 15003260, 4180063, 4731972, 5578610, 9869665

11. malonyl-CoA carboxy-lyase (acetyl-CoA-forming) (MAR04107), EC 4.1.1.9
   H+ + malonyl-CoA → acetyl-CoA + CO2  (peroxisome)
   Genes: MLYCD
   Evidence: PMID 101148, 10455107, 15003260, 4180063, 4731972, 5578610, 9869665

12. ATP:propanoate adenylyltransferase (MAR04459), EC 6.2.1.1, 6.2.1.17
   ATP + H+ + propanoate → PPi + propinol adenylate  (cytosol)
   Genes: ACSS3 or ACSS2 or ACSS1
   Evidence: PMID 10843999, 1924964, 2009071, 2884217, 7341659

13. ATP:propanoate adenylyltransferase (MAR04460), EC 6.2.1.1, 6.2.1.17
   ATP + H+ + propanoate → PPi + propinol adenylate  (mitochondria)
   Genes: ACSS3 or ACSS2 or ACSS1
   Evidence: PMID 10843999, 1924964, 2009071, 2884217, 7341659

14. Acetoacetate carboxy-lyase (acetone-forming) (MAR04464)
   acetoacetate + H+ → acetone + CO2  (mitochondria)
   Evidence: PMID 4076528, 4624981, 963888, 12726989
   Note: Acetoacetate decarboxylates non-enzymatically; no mammalian acetoacetate decarboxylase gene is known (PMID:12726989). A weak activity attributed to serum albumin was reported (PMID:4624981, PMID:963888).

15. 3-hydroxyisobutyryl-CoA hydrolase (3-hydroxypropionyl-CoA) (MAR04741), EC 3.1.2.4
   3-hydroxypropionyl-CoA + H2O → CoA + H+ + hydracrylate  (mitochondria)
   Genes: HIBCH
   Evidence: PMID 10989434, 8188708, 8824301

16. 3-hydroxypropanoate:NAD+ oxidoreductase (MAR04497), EC 1.1.1.59
   hydracrylate + NAD+ → 3-oxopropanoate + H+ + NADH  (mitochondria)
   Evidence: PMID 13672942

17. 3-Oxopropanoate:NAD+ oxidoreductase (decarboxylating, CoA-acetylating) (MAR04282), EC 1.2.1.18, 1.2.1.27
   3-oxopropanoate + CoA + NAD+ → acetyl-CoA + CO2 + NADH  (mitochondria)
   Genes: ALDH6A1
   Evidence: PMID 10989432, 1527093, 2768248, 4285894

18. 3-oxopropionyl-CoA:NAD+ oxidoreductase (MAR09803)
   2 H+ + malonyl-CoA + NADPH ⇌ H2O + NADP+ + 3-oxopropionyl-CoA  (mitochondria)

19. 3-hydroxypropionyl-CoA:NADP+ oxidoreductase (MAR09804), EC 1.1.1.-
   3-hydroxypropionyl-CoA + NADP+ ⇌ H+ + NADPH + 3-oxopropionyl-CoA  (mitochondria)
   Genes: DHRS2 or HTATIP2 or MDH1B or RDH12 or CBR4 or CTBP1 or BDH2 or HSD11B1L or SDR9C7 or SDR42E2 or SDR42E1 or WWOX or ADH5 or AKR1B10 or HSD17B11 or AKR1C4 or HSD17B8 or AKR1B15 or RDH14

20. acetate-CoA ligase (adp-forming) (MAR11394), EC 6.2.1.13
   ATP + CoA + propanoate → ADP + Pi + propanoyl-CoA  (cytosol)
   Genes: ACSS2
   Evidence: PMID 10843999

21. 2-Methylisocitrate Dehydratase (MAR11429), EC 4.2.1.99
   H2O + (Z)-But-2-Ene-1,2,3-Tricarboxylate ⇌ (2S,3R)-3-Hydroxybutane-1,2,3-Tricarboxylate  (cytosol)
   Evidence: PMID 7675781, 856801

22. Formation of 2-Methyl-3-Hydroxy-Valerate (MAR11489)
   H+ + NADH + 2-Methyl-3-Oxo-Valerate ⇌ NAD+ + 2-Methyl-3-Hydroxy-Valerate  (cytosol)

23. branched chain keto acid dehydrogenase E1 (2-oxobutyrate) (MAR03800), EC 1.2.4.4
   2-oxobutyrate + H+ + thiamin-PP → CO2 + 2-(1-hydroxypropyl)thiamine diphosphate  (mitochondria)
   Genes: BCKDHA and BCKDHB
   Evidence: PMID 2649080, 283398, 3718468, 9381974

24. lipoamide to thiamin-PP conversion (MAR20177), EC 1.2.4.4
   lipoamide + 2-(1-hydroxypropyl)thiamine diphosphate → thiamin-PP + S-propanoyldihydrolipoamide  (mitochondria)
   Genes: BCKDHA and BCKDHB and DBT
   Evidence: PMID 29752936

25. propanoyl-CoA:enzyme N6-(dihydrolipoyl)lysine S-propanoyltransferase (MAR20178), EC 1.2.4.4
   CoA + S-propanoyldihydrolipoamide → dihydrolipoamide + propanoyl-CoA  (mitochondria)
   Genes: DBT
   Evidence: PMID 3718468